Cytosolic phospholipase A2 (gene PLA2G4A, UniProt P47712, HMDBP00060, locus 1q25); also called Lysophospholipase, Phosphatidylcholine 2-acylhydrolase, Phospholipase A2, Phospholipase A2 group IVA, cPLA2 (part 1 of 11)

Organism: Homo sapiens
EC: 3.1.1.4, 3.1.1.5
Location: Cytoplasm; Cytoplasmic vesicle
General function: Involved in metabolic process
Specific function: Selectively hydrolyzes arachidonyl phospholipids in the sn-2 position releasing arachidonic acid. Together with its lysophospholipid activity, it is implicated in the initiation of the inflammatory response.
Domains: C2 (PF00168), PLA2_B (PF01735)

Reactions
Phosphatidylcholine + Water = 1-acylglycerophosphocholine + a carboxylate (experimental data)
2-lysophosphatidylcholine + Water = Glycerophosphocholine + a carboxylate (experimental data)
Phosphatidylcholine + Water = 1-Acyl-sn-glycero-3-phosphocholine + Fatty acid (experimental data; R01315)
Phosphatidylcholine + Water = 1-Acyl-sn-glycero-3-phosphocholine + Arachidonic acid (experimental data; R01317)
Phosphatidylethanolamine + Water = 1-Acyl-sn-glycero-3-phosphoethanolamine + Fatty acid (experimental data; R02053)
Phosphatidylcholine + Water = 1-Acyl-sn-glycero-3-phosphocholine + Linoleic acid (experimental data; R07064)
O-1-Alk-1-enyl-2-acyl-sn-glycero-3-phosphoethanolamine + Water = 1-(1-Alkenyl)-sn-glycero-3-phosphoethanolamine + Carboxylate (experimental data; R07379)
1-Radyl-2-acyl-sn-glycero-3-phosphocholine + Water = 1-Organyl-2-lyso-sn-glycero-3-phosphocholine + Carboxylate (experimental data; R07387)
Phosphatidylcholine + Water = 1-Acyl-sn-glycero-3-phosphocholine + alpha-Linolenic acid (experimental data; R07859)

Pathways
alpha-Linolenic acid metabolism (map00592); Arachidonic acid metabolism (map00590); Ether lipid metabolism (map00565); Fc Epsilon Receptor I Signaling in Mast Cells (SMP00358); Fc epsilon RI signaling pathway (map04664); Fc gamma R-mediated phagocytosis (map04666); Glutamatergic synapse (map04724); Glycerophospholipid metabolism (map00564); GnRH signaling pathway (map04912); Linoleic acid metabolism (map00591); Long-term depression (map04730); MAPK signaling pathway (map04010); Serotonergic synapse (map04726); Vascular smooth muscle contraction (map04270); VEGF signaling pathway (map04370)

Associated metabolites
PC(16:0/16:0); PC(18:1(9Z)/18:1(9Z)); PC(14:0/14:0); PC(14:0/14:1(9Z)); PC(14:0/15:0); PC(14:0/16:0); PC(14:0/16:1(9Z)); PC(14:0/18:0); PC(14:0/18:1(11Z)); PC(14:0/18:1(9Z)); PC(14:0/18:2(9Z,12Z)); PC(14:0/18:3(6Z,9Z,12Z)); PC(14:0/18:3(9Z,12Z,15Z)); PC(14:0/18:4(6Z,9Z,12Z,15Z)); PC(14:0/20:0); PC(14:0/20:1(11Z)); PC(14:0/20:2(11Z,14Z)); PC(14:0/20:3(5Z,8Z,11Z)); PC(14:0/20:3(8Z,11Z,14Z)); PC(14:0/20:4(5Z,8Z,11Z,14Z)); PC(14:0/20:4(8Z,11Z,14Z,17Z)); PC(14:0/20:5(5Z,8Z,11Z,14Z,17Z)); PC(14:0/22:0); PC(14:0/22:1(13Z)); PC(14:0/22:2(13Z,16Z)); PC(14:0/22:4(7Z,10Z,13Z,16Z)); PC(14:0/22:5(4Z,7Z,10Z,13Z,16Z)); PC(14:0/22:5(7Z,10Z,13Z,16Z,19Z)); PC(14:0/22:6(4Z,7Z,10Z,13Z,16Z,19Z)); PC(14:0/24:0); PC(14:0/24:1(15Z)); PC(14:0/P-16:0); PC(14:0/P-18:0); PC(14:0/P-18:1(11Z)); PC(14:0/P-18:1(9Z)); PC(14:1(9Z)/14:0); PC(14:1(9Z)/14:1(9Z)); PC(14:1(9Z)/15:0); PC(14:1(9Z)/16:0); PC(14:1(9Z)/16:1(9Z)); PC(14:1(9Z)/18:0); PC(14:1(9Z)/18:1(11Z)); PC(14:1(9Z)/18:1(9Z)); PC(14:1(9Z)/18:2(9Z,12Z)); PC(14:1(9Z)/18:3(6Z,9Z,12Z)); PC(14:1(9Z)/18:3(9Z,12Z,15Z)); PC(14:1(9Z)/18:4(6Z,9Z,12Z,15Z)); PC(14:1(9Z)/20:0); PC(14:1(9Z)/20:1(11Z)); PC(14:1(9Z)/20:2(11Z,14Z)); PC(14:1(9Z)/20:3(5Z,8Z,11Z)); PC(14:1(9Z)/20:3(8Z,11Z,14Z)); PC(14:1(9Z)/20:4(5Z,8Z,11Z,14Z)); PC(14:1(9Z)/20:4(8Z,11Z,14Z,17Z)); PC(14:1(9Z)/20:5(5Z,8Z,11Z,14Z,17Z)); PC(14:1(9Z)/22:0); PC(14:1(9Z)/22:1(13Z)); PC(14:1(9Z)/22:2(13Z,16Z)); PC(14:1(9Z)/22:4(7Z,10Z,13Z,16Z)); PC(14:1(9Z)/22:5(4Z,7Z,10Z,13Z,16Z)); PC(14:1(9Z)/22:5(7Z,10Z,13Z,16Z,19Z)); PC(14:1(9Z)/22:6(4Z,7Z,10Z,13Z,16Z,19Z)); PC(14:1(9Z)/24:0); PC(14:1(9Z)/24:1(15Z)); PC(14:1(9Z)/P-16:0); PC(14:1(9Z)/P-18:0); PC(14:1(9Z)/P-18:1(11Z)); PC(14:1(9Z)/P-18:1(9Z)); PC(15:0/14:0); PC(15:0/14:1(9Z)); PC(15:0/15:0); PC(15:0/16:0); PC(15:0/16:1(9Z)); PC(15:0/18:0); PC(15:0/18:1(11Z)); PC(15:0/18:1(9Z)); PC(15:0/18:2(9Z,12Z)); PC(15:0/18:3(6Z,9Z,12Z)); PC(15:0/18:3(9Z,12Z,15Z)); PC(15:0/18:4(6Z,9Z,12Z,15Z)); PC(15:0/20:0); PC(15:0/20:1(11Z)); PC(15:0/20:2(11Z,14Z)); PC(15:0/20:3(5Z,8Z,11Z)); PC(15:0/20:3(8Z,11Z,14Z)); PC(15:0/20:4(5Z,8Z,11Z,14Z)); PC(15:0/20:4(8Z,11Z,14Z,17Z)); PC(15:0/20:5(5Z,8Z,11Z,14Z,17Z)); PC(15:0/22:1(13Z)); PC(15:0/22:0); PC(15:0/22:2(13Z,16Z)); PC(15:0/22:4(7Z,10Z,13Z,16Z)); PC(15:0/22:5(4Z,7Z,10Z,13Z,16Z)); PC(15:0/22:5(7Z,10Z,13Z,16Z,19Z)); PC(15:0/22:6(4Z,7Z,10Z,13Z,16Z,19Z)); PC(15:0/24:0); PC(15:0/24:1(15Z)); PC(15:0/P-16:0); PC(15:0/P-18:0); PC(15:0/P-18:1(11Z)); PC(15:0/P-18:1(9Z)); PC(16:0/14:0); PC(16:0/14:1(9Z)); PC(16:0/15:0); PC(16:0/16:1(9Z)); PC(16:0/18:0); PC(16:0/18:1(11Z)); PC(16:0/18:1(9Z)); PC(16:0/18:2(9Z,12Z)); PC(16:0/18:3(6Z,9Z,12Z)); PC(16:0/18:3(9Z,12Z,15Z)); PC(16:0/18:4(6Z,9Z,12Z,15Z)); PC(16:0/20:0); PC(16:0/20:1(11Z)); PC(16:0/20:2(11Z,14Z)); PC(16:0/20:3(5Z,8Z,11Z)); PC(16:0/20:3(8Z,11Z,14Z)); PC(16:0/20:4(5Z,8Z,11Z,14Z)); PC(16:0/20:4(8Z,11Z,14Z,17Z)); PC(16:0/20:5(5Z,8Z,11Z,14Z,17Z)); PC(16:0/22:0); PC(16:0/22:1(13Z)); PC(16:0/22:2(13Z,16Z)); PC(16:0/22:4(7Z,10Z,13Z,16Z)); PC(16:0/22:5(4Z,7Z,10Z,13Z,16Z)); PC(16:0/22:5(7Z,10Z,13Z,16Z,19Z)); PC(16:0/22:6(4Z,7Z,10Z,13Z,16Z,19Z)); PC(16:0/24:0); PC(16:0/24:1(15Z)); PC(16:0/P-16:0); PC(16:0/P-18:0); PC(16:0/P-18:1(11Z)); PC(16:0/P-18:1(9Z)); PC(16:1(9Z)/14:0); PC(16:1(9Z)/14:1(9Z)); PC(16:1(9Z)/15:0); PC(16:1(9Z)/16:0); PC(16:1(9Z)/16:1(9Z)); PC(16:1(9Z)/18:0); PC(16:1(9Z)/18:1(11Z)); PC(16:1(9Z)/18:1(9Z)); PC(16:1(9Z)/18:2(9Z,12Z)); PC(16:1(9Z)/18:3(6Z,9Z,12Z)); PC(16:1(9Z)/18:3(9Z,12Z,15Z)); PC(16:1(9Z)/18:4(6Z,9Z,12Z,15Z)); PC(16:1(9Z)/20:0); PC(16:1(9Z)/20:1(11Z)); PC(16:1(9Z)/20:2(11Z,14Z)); PC(16:1(9Z)/20:3(5Z,8Z,11Z)); PC(16:1(9Z)/20:3(8Z,11Z,14Z)); PC(16:1(9Z)/20:4(5Z,8Z,11Z,14Z)); PC(16:1(9Z)/20:4(8Z,11Z,14Z,17Z)); PC(16:1(9Z)/20:5(5Z,8Z,11Z,14Z,17Z)); PC(16:1(9Z)/22:0); PC(16:1(9Z)/22:1(13Z)); PC(16:1(9Z)/22:2(13Z,16Z)); PC(16:1(9Z)/22:4(7Z,10Z,13Z,16Z)); PC(16:1(9Z)/22:5(4Z,7Z,10Z,13Z,16Z)); PC(16:1(9Z)/22:6(4Z,7Z,10Z,13Z,16Z,19Z)); PC(16:1(9Z)/22:5(7Z,10Z,13Z,16Z,19Z)); PC(16:1(9Z)/24:0); PC(16:1(9Z)/24:1(15Z)); PC(16:1(9Z)/P-16:0); PC(16:1(9Z)/P-18:0); PC(16:1(9Z)/P-18:1(11Z)); PC(16:1(9Z)/P-18:1(9Z)); PC(18:0/14:0); PC(18:0/14:1(9Z)); PC(18:0/15:0); PC(18:0/16:0); PC(18:0/16:1(9Z)); PC(18:0/18:0); PC(18:0/18:1(11Z)); PC(18:0/18:1(9Z)); PC(18:0/18:2(9Z,12Z)); PC(18:0/18:3(6Z,9Z,12Z)); PC(18:0/18:3(9Z,12Z,15Z)); PC(18:0/18:4(6Z,9Z,12Z,15Z)); PC(18:0/20:0); PC(18:0/20:1(11Z)); PC(18:0/20:2(11Z,14Z)); PC(18:0/20:3(5Z,8Z,11Z)); PC(18:0/20:3(8Z,11Z,14Z)); PC(18:0/20:4(5Z,8Z,11Z,14Z)); PC(18:0/20:4(8Z,11Z,14Z,17Z)); PC(18:0/20:5(5Z,8Z,11Z,14Z,17Z)); PC(18:0/22:0); PC(18:0/22:1(13Z)); PC(18:0/22:2(13Z,16Z)); PC(18:0/22:4(7Z,10Z,13Z,16Z)); PC(18:0/22:5(4Z,7Z,10Z,13Z,16Z)); PC(18:0/22:5(7Z,10Z,13Z,16Z,19Z)); PC(18:0/22:6(4Z,7Z,10Z,13Z,16Z,19Z)); PC(18:0/24:0); PC(18:0/24:1(15Z)); PC(18:0/P-16:0); PC(18:0/P-18:0); PC(18:0/P-18:1(11Z)); PC(18:0/P-18:1(9Z)); PC(18:1(11Z)/14:0); PC(18:1(11Z)/14:1(9Z)); PC(18:1(11Z)/15:0); PC(18:1(11Z)/16:0); PC(18:1(11Z)/16:1(9Z)); PC(18:1(11Z)/18:0); PC(18:1(11Z)/18:1(11Z)); PC(18:1(11Z)/18:1(9Z)); PC(18:1(11Z)/18:2(9Z,12Z)); PC(18:1(11Z)/18:3(6Z,9Z,12Z)); PC(18:1(11Z)/18:3(9Z,12Z,15Z)); PC(18:1(11Z)/18:4(6Z,9Z,12Z,15Z)); PC(18:1(11Z)/20:0); PC(18:1(11Z)/20:1(11Z)); PC(18:1(11Z)/20:2(11Z,14Z)); PC(18:1(11Z)/20:3(5Z,8Z,11Z)); PC(18:1(11Z)/20:3(8Z,11Z,14Z)); PC(18:1(11Z)/20:4(5Z,8Z,11Z,14Z)); PC(18:1(11Z)/20:4(8Z,11Z,14Z,17Z)); PC(18:1(11Z)/20:5(5Z,8Z,11Z,14Z,17Z)); PC(18:1(11Z)/22:0); PC(18:1(11Z)/22:1(13Z)); PC(18:1(11Z)/22:2(13Z,16Z)); PC(18:1(11Z)/22:4(7Z,10Z,13Z,16Z)); PC(18:1(11Z)/22:5(4Z,7Z,10Z,13Z,16Z)); PC(18:1(11Z)/22:5(7Z,10Z,13Z,16Z,19Z)); PC(18:1(11Z)/22:6(4Z,7Z,10Z,13Z,16Z,19Z)); PC(18:1(11Z)/24:0); PC(18:1(11Z)/24:1(15Z)); PC(18:1(11Z)/P-16:0); PC(18:1(11Z)/P-18:0); PC(18:1(11Z)/P-18:1(11Z)); PC(18:1(11Z)/P-18:1(9Z)); PC(18:1(9Z)/14:0); PC(18:1(9Z)/14:1(9Z)); PC(18:1(9Z)/15:0); PC(18:1(9Z)/16:0); PC(18:1(9Z)/16:1(9Z)); PC(18:1(9Z)/18:0); PC(18:1(9Z)/18:1(11Z)); PC(18:1(9Z)/18:2(9Z,12Z)); PC(18:1(9Z)/18:3(6Z,9Z,12Z)); PC(18:1(9Z)/18:3(9Z,12Z,15Z)); PC(18:1(9Z)/18:4(6Z,9Z,12Z,15Z)); PC(18:1(9Z)/20:0); PC(18:1(9Z)/20:1(11Z)); PC(18:1(9Z)/20:2(11Z,14Z)); PC(18:1(9Z)/20:3(5Z,8Z,11Z)); PC(18:1(9Z)/20:3(8Z,11Z,14Z)); PC(18:1(9Z)/20:4(5Z,8Z,11Z,14Z)); PC(18:1(9Z)/20:4(8Z,11Z,14Z,17Z)); PC(18:1(9Z)/20:5(5Z,8Z,11Z,14Z,17Z)); PC(18:1(9Z)/22:0); PC(18:1(9Z)/22:1(13Z)); PC(18:1(9Z)/22:2(13Z,16Z)); PC(18:1(9Z)/22:4(7Z,10Z,13Z,16Z)); PC(18:1(9Z)/22:5(4Z,7Z,10Z,13Z,16Z)); PC(18:1(9Z)/22:5(7Z,10Z,13Z,16Z,19Z)); PC(18:1(9Z)/22:6(4Z,7Z,10Z,13Z,16Z,19Z)); PC(18:1(9Z)/24:0); PC(18:1(9Z)/24:1(15Z)); PC(18:1(9Z)/P-16:0); PC(18:1(9Z)/P-18:0); PC(18:1(9Z)/P-18:1(11Z)); PC(18:1(9Z)/P-18:1(9Z)); PC(18:2(9Z,12Z)/14:0); PC(18:2(9Z,12Z)/14:1(9Z)); PC(18:2(9Z,12Z)/15:0); PC(18:2(9Z,12Z)/16:0); PC(18:2(9Z,12Z)/16:1(9Z)); PC(18:2(9Z,12Z)/18:0); PC(18:2(9Z,12Z)/18:1(11Z)); PC(18:2(9Z,12Z)/18:1(9Z)); PC(18:2(9Z,12Z)/18:2(9Z,12Z)); PC(18:2(9Z,12Z)/20:3(5Z,8Z,11Z)); PC(18:2(9Z,12Z)/18:3(6Z,9Z,12Z)); PC(18:2(9Z,12Z)/18:3(9Z,12Z,15Z)); PC(18:2(9Z,12Z)/18:4(6Z,9Z,12Z,15Z)); PC(18:2(9Z,12Z)/20:0); PC(18:2(9Z,12Z)/20:1(11Z)); PC(18:2(9Z,12Z)/20:2(11Z,14Z)); PC(18:2(9Z,12Z)/20:3(8Z,11Z,14Z)); PC(18:2(9Z,12Z)/20:4(5Z,8Z,11Z,14Z)); PC(18:2(9Z,12Z)/20:4(8Z,11Z,14Z,17Z)); PC(18:2(9Z,12Z)/20:5(5Z,8Z,11Z,14Z,17Z)); PC(18:2(9Z,12Z)/22:0); PC(18:2(9Z,12Z)/22:1(13Z)); PC(18:2(9Z,12Z)/22:2(13Z,16Z)); PC(18:2(9Z,12Z)/22:4(7Z,10Z,13Z,16Z)); PC(18:2(9Z,12Z)/22:5(4Z,7Z,10Z,13Z,16Z)); PC(18:2(9Z,12Z)/22:5(7Z,10Z,13Z,16Z,19Z)); PC(18:2(9Z,12Z)/22:6(4Z,7Z,10Z,13Z,16Z,19Z)); PC(18:2(9Z,12Z)/24:0); PC(18:2(9Z,12Z)/24:1(15Z)); PC(18:2(9Z,12Z)/P-16:0); PC(18:2(9Z,12Z)/P-18:0); PC(18:2(9Z,12Z)/P-18:1(11Z)); PC(18:2(9Z,12Z)/P-18:1(9Z)); PC(18:3(6Z,9Z,12Z)/14:0); PC(18:3(6Z,9Z,12Z)/14:1(9Z)); PC(18:3(6Z,9Z,12Z)/15:0); PC(18:3(6Z,9Z,12Z)/16:0); PC(18:3(6Z,9Z,12Z)/16:1(9Z)); PC(18:3(6Z,9Z,12Z)/18:0); PC(18:3(6Z,9Z,12Z)/18:1(11Z)); PC(18:3(6Z,9Z,12Z)/18:1(9Z)); PC(18:3(6Z,9Z,12Z)/18:2(9Z,12Z)); PC(18:3(6Z,9Z,12Z)/18:3(6Z,9Z,12Z)); PC(18:3(6Z,9Z,12Z)/18:3(9Z,12Z,15Z)); PC(18:3(6Z,9Z,12Z)/18:4(6Z,9Z,12Z,15Z)); PC(18:3(6Z,9Z,12Z)/20:0); PC(18:3(6Z,9Z,12Z)/20:1(11Z)); PC(18:3(6Z,9Z,12Z)/20:2(11Z,14Z)); PC(18:3(6Z,9Z,12Z)/20:3(5Z,8Z,11Z)); PC(18:3(6Z,9Z,12Z)/20:3(8Z,11Z,14Z)); PC(18:3(6Z,9Z,12Z)/20:4(5Z,8Z,11Z,14Z)); PC(18:3(6Z,9Z,12Z)/20:4(8Z,11Z,14Z,17Z)); PC(18:3(6Z,9Z,12Z)/20:5(5Z,8Z,11Z,14Z,17Z)); PC(18:3(6Z,9Z,12Z)/22:0); PC(18:3(6Z,9Z,12Z)/22:1(13Z)); PC(18:3(6Z,9Z,12Z)/22:2(13Z,16Z)); PC(18:3(6Z,9Z,12Z)/22:4(7Z,10Z,13Z,16Z)); PC(18:3(6Z,9Z,12Z)/22:5(4Z,7Z,10Z,13Z,16Z)); PC(18:3(6Z,9Z,12Z)/22:5(7Z,10Z,13Z,16Z,19Z)); PC(18:3(6Z,9Z,12Z)/22:6(4Z,7Z,10Z,13Z,16Z,19Z)); PC(18:3(6Z,9Z,12Z)/24:0); PC(18:3(6Z,9Z,12Z)/24:1(15Z)); PC(18:3(6Z,9Z,12Z)/P-16:0); PC(18:3(6Z,9Z,12Z)/P-18:0); PC(18:3(6Z,9Z,12Z)/P-18:1(11Z)); PC(18:3(6Z,9Z,12Z)/P-18:1(9Z)); PC(18:3(9Z,12Z,15Z)/14:0); PC(18:3(9Z,12Z,15Z)/14:1(9Z)); PC(18:3(9Z,12Z,15Z)/15:0); PC(18:3(9Z,12Z,15Z)/16:0); PC(18:3(9Z,12Z,15Z)/16:1(9Z)); PC(18:3(9Z,12Z,15Z)/18:0); PC(18:3(9Z,12Z,15Z)/18:1(11Z)); PC(18:3(9Z,12Z,15Z)/18:1(9Z)); PC(18:3(9Z,12Z,15Z)/18:2(9Z,12Z)); PC(18:3(9Z,12Z,15Z)/18:3(6Z,9Z,12Z)); PC(18:3(9Z,12Z,15Z)/18:3(9Z,12Z,15Z)); PC(18:3(9Z,12Z,15Z)/18:4(6Z,9Z,12Z,15Z)); PC(18:3(9Z,12Z,15Z)/20:0); PC(18:3(9Z,12Z,15Z)/20:1(11Z)); PC(18:3(9Z,12Z,15Z)/20:2(11Z,14Z)); PC(18:3(9Z,12Z,15Z)/20:3(5Z,8Z,11Z)); PC(18:3(9Z,12Z,15Z)/20:3(8Z,11Z,14Z)); PC(18:3(9Z,12Z,15Z)/20:4(5Z,8Z,11Z,14Z)); PC(18:3(9Z,12Z,15Z)/20:4(8Z,11Z,14Z,17Z)); PC(18:3(9Z,12Z,15Z)/20:5(5Z,8Z,11Z,14Z,17Z)); PC(18:3(9Z,12Z,15Z)/22:0); PC(18:3(9Z,12Z,15Z)/22:1(13Z)); PC(18:3(9Z,12Z,15Z)/22:2(13Z,16Z)); PC(18:3(9Z,12Z,15Z)/22:4(7Z,10Z,13Z,16Z)); PC(18:3(9Z,12Z,15Z)/22:5(4Z,7Z,10Z,13Z,16Z)); PC(18:3(9Z,12Z,15Z)/22:5(7Z,10Z,13Z,16Z,19Z)); PC(18:3(9Z,12Z,15Z)/22:6(4Z,7Z,10Z,13Z,16Z,19Z)); PC(18:3(9Z,12Z,15Z)/24:0); PC(18:3(9Z,12Z,15Z)/24:1(15Z)); PC(18:3(9Z,12Z,15Z)/P-16:0); PC(18:3(9Z,12Z,15Z)/P-18:0); PC(18:3(9Z,12Z,15Z)/P-18:1(11Z)); PC(18:3(9Z,12Z,15Z)/P-18:1(9Z)); PC(18:4(6Z,9Z,12Z,15Z)/14:0); PC(18:4(6Z,9Z,12Z,15Z)/14:1(9Z)); PC(18:4(6Z,9Z,12Z,15Z)/15:0); PC(18:4(6Z,9Z,12Z,15Z)/16:0); PC(18:4(6Z,9Z,12Z,15Z)/16:1(9Z)); PC(18:4(6Z,9Z,12Z,15Z)/18:0); PC(18:4(6Z,9Z,12Z,15Z)/18:1(11Z)); PC(18:4(6Z,9Z,12Z,15Z)/18:1(9Z)); PC(18:4(6Z,9Z,12Z,15Z)/18:2(9Z,12Z)); PC(18:4(6Z,9Z,12Z,15Z)/18:3(6Z,9Z,12Z)); PC(18:4(6Z,9Z,12Z,15Z)/18:3(9Z,12Z,15Z)); PC(18:4(6Z,9Z,12Z,15Z)/18:4(6Z,9Z,12Z,15Z)); PC(18:4(6Z,9Z,12Z,15Z)/20:0); PC(18:4(6Z,9Z,12Z,15Z)/20:1(11Z)); PC(18:4(6Z,9Z,12Z,15Z)/20:2(11Z,14Z)); PC(18:4(6Z,9Z,12Z,15Z)/20:3(5Z,8Z,11Z)); PC(18:4(6Z,9Z,12Z,15Z)/20:3(8Z,11Z,14Z)); PC(18:4(6Z,9Z,12Z,15Z)/20:4(5Z,8Z,11Z,14Z)); PC(18:4(6Z,9Z,12Z,15Z)/20:4(8Z,11Z,14Z,17Z)); PC(18:4(6Z,9Z,12Z,15Z)/20:5(5Z,8Z,11Z,14Z,17Z)); PC(18:4(6Z,9Z,12Z,15Z)/22:0); PC(18:4(6Z,9Z,12Z,15Z)/22:1(13Z)); PC(18:4(6Z,9Z,12Z,15Z)/22:2(13Z,16Z)); PC(18:4(6Z,9Z,12Z,15Z)/22:4(7Z,10Z,13Z,16Z)); PC(18:4(6Z,9Z,12Z,15Z)/22:5(4Z,7Z,10Z,13Z,16Z)); PC(18:4(6Z,9Z,12Z,15Z)/22:5(7Z,10Z,13Z,16Z,19Z)); PC(18:4(6Z,9Z,12Z,15Z)/22:6(4Z,7Z,10Z,13Z,16Z,19Z)); PC(18:4(6Z,9Z,12Z,15Z)/24:0); PC(18:4(6Z,9Z,12Z,15Z)/24:1(15Z)); PC(18:4(6Z,9Z,12Z,15Z)/P-16:0); PC(18:4(6Z,9Z,12Z,15Z)/P-18:0); PC(18:4(6Z,9Z,12Z,15Z)/P-18:1(11Z)); PC(18:4(6Z,9Z,12Z,15Z)/P-18:1(9Z)); PC(20:0/14:0); PC(20:0/14:1(9Z)); PC(20:0/15:0); PC(20:0/16:0); PC(20:0/16:1(9Z)); PC(20:0/18:0); PC(20:0/18:1(11Z)); PC(20:0/18:1(9Z)); PC(20:0/18:2(9Z,12Z)); PC(20:0/18:3(6Z,9Z,12Z)); PC(20:0/18:3(9Z,12Z,15Z)); PC(20:0/18:4(6Z,9Z,12Z,15Z)); PC(20:0/20:0); PC(20:0/20:1(11Z)); PC(20:0/20:2(11Z,14Z)); PC(20:0/20:3(5Z,8Z,11Z)); PC(20:0/20:3(8Z,11Z,14Z)); PC(20:0/20:4(5Z,8Z,11Z,14Z)); PC(20:0/20:4(8Z,11Z,14Z,17Z)); PC(20:0/20:5(5Z,8Z,11Z,14Z,17Z)); PC(20:0/22:0); PC(20:0/22:1(13Z)); PC(20:0/22:2(13Z,16Z)); PC(20:0/22:4(7Z,10Z,13Z,16Z)); PC(20:0/22:5(4Z,7Z,10Z,13Z,16Z)); PC(20:0/22:5(7Z,10Z,13Z,16Z,19Z)); PC(20:0/22:6(4Z,7Z,10Z,13Z,16Z,19Z)); PC(20:0/24:0); PC(20:0/24:1(15Z)); PC(20:0/P-16:0); PC(20:0/P-18:0); PC(20:0/P-18:1(11Z)); PC(20:0/P-18:1(9Z)); PC(20:1(11Z)/14:0); PC(20:1(11Z)/14:1(9Z)); PC(20:1(11Z)/15:0); PC(20:1(11Z)/16:0); PC(20:1(11Z)/16:1(9Z)); PC(20:1(11Z)/18:0); PC(20:1(11Z)/18:1(11Z)); PC(20:1(11Z)/18:1(9Z)); PC(20:1(11Z)/18:2(9Z,12Z)); PC(20:1(11Z)/18:3(6Z,9Z,12Z)); PC(20:1(11Z)/18:3(9Z,12Z,15Z)); PC(20:1(11Z)/18:4(6Z,9Z,12Z,15Z)); PC(20:1(11Z)/20:0); PC(20:1(11Z)/20:1(11Z)); PC(20:1(11Z)/20:2(11Z,14Z)); PC(20:1(11Z)/20:3(5Z,8Z,11Z)); PC(20:1(11Z)/20:3(8Z,11Z,14Z)); PC(20:1(11Z)/20:4(5Z,8Z,11Z,14Z)); PC(20:1(11Z)/20:4(8Z,11Z,14Z,17Z)); PC(20:1(11Z)/20:5(5Z,8Z,11Z,14Z,17Z)); PC(20:1(11Z)/22:0); PC(20:1(11Z)/22:1(13Z)); PC(20:1(11Z)/22:2(13Z,16Z)); PC(20:1(11Z)/22:4(7Z,10Z,13Z,16Z)); PC(20:1(11Z)/22:5(4Z,7Z,10Z,13Z,16Z)); PC(20:1(11Z)/22:5(7Z,10Z,13Z,16Z,19Z)); PC(20:1(11Z)/22:6(4Z,7Z,10Z,13Z,16Z,19Z)); PC(20:1(11Z)/24:0); PC(20:1(11Z)/24:1(15Z)); PC(20:1(11Z)/P-16:0); PC(20:1(11Z)/P-18:0); PC(20:1(11Z)/P-18:1(11Z)); PC(20:1(11Z)/P-18:1(9Z)); PC(20:2(11Z,14Z)/14:0); PC(20:2(11Z,14Z)/14:1(9Z)); PC(20:2(11Z,14Z)/15:0); PC(20:2(11Z,14Z)/16:0); PC(20:2(11Z,14Z)/16:1(9Z)); PC(20:2(11Z,14Z)/18:0); PC(20:2(11Z,14Z)/18:1(11Z)); PC(20:2(11Z,14Z)/18:1(9Z)); PC(20:2(11Z,14Z)/18:2(9Z,12Z)); PC(20:2(11Z,14Z)/18:3(6Z,9Z,12Z)); PC(20:2(11Z,14Z)/18:3(9Z,12Z,15Z)); PC(20:2(11Z,14Z)/18:4(6Z,9Z,12Z,15Z)); PC(20:2(11Z,14Z)/20:0); PC(20:2(11Z,14Z)/20:1(11Z)); PC(20:2(11Z,14Z)/20:2(11Z,14Z)); PC(20:2(11Z,14Z)/20:3(5Z,8Z,11Z)); PC(20:2(11Z,14Z)/20:3(8Z,11Z,14Z)); PC(20:2(11Z,14Z)/20:4(5Z,8Z,11Z,14Z)); PC(20:2(11Z,14Z)/20:4(8Z,11Z,14Z,17Z)); PC(20:2(11Z,14Z)/20:5(5Z,8Z,11Z,14Z,17Z)); PC(20:2(11Z,14Z)/22:0); PC(20:2(11Z,14Z)/22:1(13Z)); PC(20:2(11Z,14Z)/22:2(13Z,16Z)); PC(20:2(11Z,14Z)/22:4(7Z,10Z,13Z,16Z)); PC(20:2(11Z,14Z)/22:5(4Z,7Z,10Z,13Z,16Z)); PC(20:2(11Z,14Z)/22:5(7Z,10Z,13Z,16Z,19Z)); PC(20:2(11Z,14Z)/22:6(4Z,7Z,10Z,13Z,16Z,19Z)); PC(20:2(11Z,14Z)/24:0); PC(20:2(11Z,14Z)/24:1(15Z)); PC(20:2(11Z,14Z)/P-16:0); PC(20:2(11Z,14Z)/P-18:0); PC(20:2(11Z,14Z)/P-18:1(11Z)); PC(20:2(11Z,14Z)/P-18:1(9Z)); PC(20:3(5Z,8Z,11Z)/14:0); PC(20:3(5Z,8Z,11Z)/14:1(9Z)); PC(20:3(5Z,8Z,11Z)/15:0); PC(20:3(5Z,8Z,11Z)/16:0); PC(20:3(5Z,8Z,11Z)/16:1(9Z)); PC(20:3(5Z,8Z,11Z)/18:0); PC(20:3(5Z,8Z,11Z)/18:1(11Z)); PC(20:3(5Z,8Z,11Z)/18:1(9Z)); PC(20:3(5Z,8Z,11Z)/18:2(9Z,12Z)); PC(20:3(5Z,8Z,11Z)/18:3(6Z,9Z,12Z)); PC(20:3(5Z,8Z,11Z)/18:3(9Z,12Z,15Z)); PC(20:3(5Z,8Z,11Z)/18:4(6Z,9Z,12Z,15Z)); PC(20:3(5Z,8Z,11Z)/20:0); PC(20:3(5Z,8Z,11Z)/20:1(11Z)); PC(20:3(5Z,8Z,11Z)/20:2(11Z,14Z)); PC(20:3(5Z,8Z,11Z)/20:3(5Z,8Z,11Z)); PC(20:3(5Z,8Z,11Z)/20:3(8Z,11Z,14Z)); PC(20:3(5Z,8Z,11Z)/20:4(5Z,8Z,11Z,14Z)); PC(20:3(5Z,8Z,11Z)/20:4(8Z,11Z,14Z,17Z)); PC(20:3(5Z,8Z,11Z)/20:5(5Z,8Z,11Z,14Z,17Z)); PC(20:3(5Z,8Z,11Z)/22:0); PC(20:3(5Z,8Z,11Z)/22:1(13Z)); PC(20:3(5Z,8Z,11Z)/22:2(13Z,16Z)); PC(20:3(5Z,8Z,11Z)/22:4(7Z,10Z,13Z,16Z)); PC(20:3(5Z,8Z,11Z)/22:5(4Z,7Z,10Z,13Z,16Z)); PC(20:3(5Z,8Z,11Z)/22:5(7Z,10Z,13Z,16Z,19Z)); PC(20:3(5Z,8Z,11Z)/22:6(4Z,7Z,10Z,13Z,16Z,19Z)); PC(20:3(5Z,8Z,11Z)/24:0); PC(20:3(5Z,8Z,11Z)/24:1(15Z)); PC(20:3(5Z,8Z,11Z)/P-16:0); PC(20:3(5Z,8Z,11Z)/P-18:0); PC(20:3(5Z,8Z,11Z)/P-18:1(11Z)); PC(20:3(5Z,8Z,11Z)/P-18:1(9Z)); PC(20:3(8Z,11Z,14Z)/14:0); PC(20:3(8Z,11Z,14Z)/14:1(9Z)); PC(20:3(8Z,11Z,14Z)/15:0); PC(20:3(8Z,11Z,14Z)/16:0); PC(20:3(8Z,11Z,14Z)/16:1(9Z)); PC(20:3(8Z,11Z,14Z)/18:0); PC(20:3(8Z,11Z,14Z)/18:1(11Z)); PC(20:3(8Z,11Z,14Z)/18:1(9Z)); PC(20:3(8Z,11Z,14Z)/18:2(9Z,12Z)); PC(20:3(8Z,11Z,14Z)/18:3(6Z,9Z,12Z)); PC(20:3(8Z,11Z,14Z)/18:3(9Z,12Z,15Z)); PC(20:3(8Z,11Z,14Z)/18:4(6Z,9Z,12Z,15Z)); PC(20:3(8Z,11Z,14Z)/20:0); PC(20:3(8Z,11Z,14Z)/20:2(11Z,14Z)); PC(20:3(8Z,11Z,14Z)/20:3(5Z,8Z,11Z)); PC(20:3(8Z,11Z,14Z)/20:3(8Z,11Z,14Z)); PC(20:3(8Z,11Z,14Z)/20:4(5Z,8Z,11Z,14Z)); PC(20:3(8Z,11Z,14Z)/20:4(8Z,11Z,14Z,17Z)); PC(20:3(8Z,11Z,14Z)/20:5(5Z,8Z,11Z,14Z,17Z)); PC(20:3(8Z,11Z,14Z)/22:0); PC(20:3(8Z,11Z,14Z)/22:1(13Z)); PC(20:3(8Z,11Z,14Z)/22:2(13Z,16Z)); PC(20:3(8Z,11Z,14Z)/22:4(7Z,10Z,13Z,16Z)); PC(20:3(8Z,11Z,14Z)/22:5(4Z,7Z,10Z,13Z,16Z)); PC(20:3(8Z,11Z,14Z)/22:5(7Z,10Z,13Z,16Z,19Z)); PC(20:3(8Z,11Z,14Z)/22:6(4Z,7Z,10Z,13Z,16Z,19Z)); PC(20:3(8Z,11Z,14Z)/24:0); PC(20:3(8Z,11Z,14Z)/24:1(15Z)); PC(20:3(8Z,11Z,14Z)/P-16:0); PC(20:3(8Z,11Z,14Z)/P-18:0); PC(20:3(8Z,11Z,14Z)/P-18:1(11Z)); PC(20:3(8Z,11Z,14Z)/P-18:1(9Z)); PC(20:4(5Z,8Z,11Z,14Z)/14:0); PC(20:4(5Z,8Z,11Z,14Z)/14:1(9Z)); PC(20:4(5Z,8Z,11Z,14Z)/15:0); PC(20:4(5Z,8Z,11Z,14Z)/16:0); PC(20:4(5Z,8Z,11Z,14Z)/16:1(9Z)); PC(20:4(5Z,8Z,11Z,14Z)/18:0); PC(20:4(5Z,8Z,11Z,14Z)/18:1(11Z)); PC(20:4(5Z,8Z,11Z,14Z)/18:1(9Z)); PC(20:4(5Z,8Z,11Z,14Z)/18:2(9Z,12Z)); PC(20:4(5Z,8Z,11Z,14Z)/18:3(6Z,9Z,12Z)); PC(20:4(5Z,8Z,11Z,14Z)/18:3(9Z,12Z,15Z)); PC(20:4(5Z,8Z,11Z,14Z)/18:4(6Z,9Z,12Z,15Z)); PC(20:4(5Z,8Z,11Z,14Z)/20:0); PC(20:4(5Z,8Z,11Z,14Z)/20:1(11Z)); PC(20:4(5Z,8Z,11Z,14Z)/20:2(11Z,14Z)); PC(20:4(5Z,8Z,11Z,14Z)/20:3(5Z,8Z,11Z)); PC(20:4(5Z,8Z,11Z,14Z)/20:3(8Z,11Z,14Z)); PC(20:4(5Z,8Z,11Z,14Z)/20:4(5Z,8Z,11Z,14Z)); PC(20:4(5Z,8Z,11Z,14Z)/20:4(8Z,11Z,14Z,17Z)); PC(20:4(5Z,8Z,11Z,14Z)/20:5(5Z,8Z,11Z,14Z,17Z)); PC(20:4(5Z,8Z,11Z,14Z)/22:0); PC(20:4(5Z,8Z,11Z,14Z)/22:1(13Z)); PC(20:4(5Z,8Z,11Z,14Z)/22:2(13Z,16Z)); PC(20:4(5Z,8Z,11Z,14Z)/22:4(7Z,10Z,13Z,16Z)); PC(20:4(5Z,8Z,11Z,14Z)/22:5(4Z,7Z,10Z,13Z,16Z)); PC(20:4(5Z,8Z,11Z,14Z)/22:5(7Z,10Z,13Z,16Z,19Z)); PC(20:4(5Z,8Z,11Z,14Z)/22:6(4Z,7Z,10Z,13Z,16Z,19Z)); PC(20:4(5Z,8Z,11Z,14Z)/24:0); PC(20:4(5Z,8Z,11Z,14Z)/24:1(15Z)); PC(20:4(5Z,8Z,11Z,14Z)/P-16:0); PC(20:4(5Z,8Z,11Z,14Z)/P-18:0); PC(20:4(5Z,8Z,11Z,14Z)/P-18:1(11Z)); PC(20:4(5Z,8Z,11Z,14Z)/P-18:1(9Z)); PC(20:4(8Z,11Z,14Z,17Z)/14:0); PC(20:4(8Z,11Z,14Z,17Z)/14:1(9Z)); PC(20:4(8Z,11Z,14Z,17Z)/15:0); PC(20:4(8Z,11Z,14Z,17Z)/16:0); PC(20:4(8Z,11Z,14Z,17Z)/16:1(9Z)); PC(20:4(8Z,11Z,14Z,17Z)/18:0); PC(20:4(8Z,11Z,14Z,17Z)/18:1(11Z)); PC(20:4(8Z,11Z,14Z,17Z)/18:1(9Z)); PC(20:4(8Z,11Z,14Z,17Z)/18:2(9Z,12Z)); PC(20:4(8Z,11Z,14Z,17Z)/18:3(6Z,9Z,12Z)); PC(20:4(8Z,11Z,14Z,17Z)/18:3(9Z,12Z,15Z)); PC(20:4(8Z,11Z,14Z,17Z)/18:4(6Z,9Z,12Z,15Z)); PC(20:4(8Z,11Z,14Z,17Z)/20:0); PC(20:4(8Z,11Z,14Z,17Z)/20:1(11Z)); PC(20:4(8Z,11Z,14Z,17Z)/20:2(11Z,14Z)); PC(20:4(8Z,11Z,14Z,17Z)/20:3(5Z,8Z,11Z)); PC(20:4(8Z,11Z,14Z,17Z)/20:3(8Z,11Z,14Z)); PC(20:4(8Z,11Z,14Z,17Z)/20:4(5Z,8Z,11Z,14Z)); PC(20:4(8Z,11Z,14Z,17Z)/20:4(8Z,11Z,14Z,17Z)); PC(20:4(8Z,11Z,14Z,17Z)/20:5(5Z,8Z,11Z,14Z,17Z)); PC(20:4(8Z,11Z,14Z,17Z)/22:0); PC(20:4(8Z,11Z,14Z,17Z)/22:1(13Z)); PC(20:4(8Z,11Z,14Z,17Z)/22:2(13Z,16Z)); PC(20:4(8Z,11Z,14Z,17Z)/22:4(7Z,10Z,13Z,16Z)); PC(20:4(8Z,11Z,14Z,17Z)/22:5(4Z,7Z,10Z,13Z,16Z)); PC(20:4(8Z,11Z,14Z,17Z)/22:5(7Z,10Z,13Z,16Z,19Z)); PC(20:4(8Z,11Z,14Z,17Z)/22:6(4Z,7Z,10Z,13Z,16Z,19Z)); PC(20:4(8Z,11Z,14Z,17Z)/24:0); PC(20:4(8Z,11Z,14Z,17Z)/24:1(15Z)); PC(20:4(8Z,11Z,14Z,17Z)/P-16:0); PC(20:4(8Z,11Z,14Z,17Z)/P-18:0); PC(20:4(8Z,11Z,14Z,17Z)/P-18:1(11Z)); PC(20:4(8Z,11Z,14Z,17Z)/P-18:1(9Z)); PC(20:5(5Z,8Z,11Z,14Z,17Z)/14:0); PC(20:5(5Z,8Z,11Z,14Z,17Z)/14:1(9Z)); PC(20:5(5Z,8Z,11Z,14Z,17Z)/15:0); PC(20:5(5Z,8Z,11Z,14Z,17Z)/16:0); PC(20:5(5Z,8Z,11Z,14Z,17Z)/16:1(9Z)); PC(20:5(5Z,8Z,11Z,14Z,17Z)/18:0); PC(20:5(5Z,8Z,11Z,14Z,17Z)/18:1(11Z)); PC(20:5(5Z,8Z,11Z,14Z,17Z)/18:1(9Z)); PC(20:5(5Z,8Z,11Z,14Z,17Z)/18:2(9Z,12Z)); PC(20:5(5Z,8Z,11Z,14Z,17Z)/18:3(6Z,9Z,12Z)); PC(20:5(5Z,8Z,11Z,14Z,17Z)/18:3(9Z,12Z,15Z)); PC(20:5(5Z,8Z,11Z,14Z,17Z)/18:4(6Z,9Z,12Z,15Z)); PC(20:5(5Z,8Z,11Z,14Z,17Z)/20:0); PC(20:5(5Z,8Z,11Z,14Z,17Z)/20:1(11Z)); PC(20:5(5Z,8Z,11Z,14Z,17Z)/20:2(11Z,14Z)); PC(20:5(5Z,8Z,11Z,14Z,17Z)/20:3(5Z,8Z,11Z)); PC(20:5(5Z,8Z,11Z,14Z,17Z)/20:3(8Z,11Z,14Z)); PC(20:5(5Z,8Z,11Z,14Z,17Z)/20:4(5Z,8Z,11Z,14Z)); PC(20:5(5Z,8Z,11Z,14Z,17Z)/20:4(8Z,11Z,14Z,17Z)); PC(20:5(5Z,8Z,11Z,14Z,17Z)/20:5(5Z,8Z,11Z,14Z,17Z)); PC(20:5(5Z,8Z,11Z,14Z,17Z)/22:0); PC(20:5(5Z,8Z,11Z,14Z,17Z)/22:1(13Z)); PC(20:5(5Z,8Z,11Z,14Z,17Z)/22:2(13Z,16Z)); PC(20:5(5Z,8Z,11Z,14Z,17Z)/22:4(7Z,10Z,13Z,16Z)); PC(20:5(5Z,8Z,11Z,14Z,17Z)/22:5(4Z,7Z,10Z,13Z,16Z)); PC(20:5(5Z,8Z,11Z,14Z,17Z)/22:5(7Z,10Z,13Z,16Z,19Z)); PC(20:5(5Z,8Z,11Z,14Z,17Z)/22:6(4Z,7Z,10Z,13Z,16Z,19Z)); PC(20:5(5Z,8Z,11Z,14Z,17Z)/24:0); PC(20:5(5Z,8Z,11Z,14Z,17Z)/24:1(15Z)); PC(20:5(5Z,8Z,11Z,14Z,17Z)/P-16:0); PC(20:5(5Z,8Z,11Z,14Z,17Z)/P-18:0); PC(20:5(5Z,8Z,11Z,14Z,17Z)/P-18:1(11Z)); PC(20:5(5Z,8Z,11Z,14Z,17Z)/P-18:1(9Z)); PC(22:0/14:0); PC(22:0/14:1(9Z)); PC(22:0/15:0); PC(22:0/16:0); PC(22:0/16:1(9Z)); PC(22:0/18:0); PC(22:0/18:1(11Z)); PC(22:0/18:1(9Z)); PC(22:0/18:2(9Z,12Z)); PC(22:0/18:3(6Z,9Z,12Z)); PC(22:0/18:3(9Z,12Z,15Z)); PC(22:0/18:4(6Z,9Z,12Z,15Z)); PC(22:0/20:0); PC(22:0/20:1(11Z)); PC(22:0/20:2(11Z,14Z)); PC(22:0/20:3(5Z,8Z,11Z)); PC(22:0/20:3(8Z,11Z,14Z)); PC(22:0/20:4(5Z,8Z,11Z,14Z)); PC(22:0/20:4(8Z,11Z,14Z,17Z)); PC(22:0/20:5(5Z,8Z,11Z,14Z,17Z)); PC(22:0/22:0); PC(22:0/22:1(13Z)); PC(22:0/22:2(13Z,16Z)); PC(22:0/22:4(7Z,10Z,13Z,16Z)); PC(22:0/22:5(4Z,7Z,10Z,13Z,16Z)); PC(22:0/22:5(7Z,10Z,13Z,16Z,19Z)); PC(22:0/22:6(4Z,7Z,10Z,13Z,16Z,19Z)); PC(22:0/24:0); PC(22:0/24:1(15Z)); PC(22:0/P-16:0); PC(22:0/P-18:0); PC(22:0/P-18:1(11Z)); PC(22:0/P-18:1(9Z)); PC(22:1(13Z)/14:0); PC(22:1(13Z)/14:1(9Z)); PC(22:1(13Z)/15:0); PC(22:1(13Z)/16:0); PC(22:1(13Z)/16:1(9Z)); PC(22:1(13Z)/18:0); PC(22:1(13Z)/18:1(9Z)); PC(22:1(13Z)/18:2(9Z,12Z)); PC(22:1(13Z)/18:3(6Z,9Z,12Z)); PC(22:1(13Z)/18:3(9Z,12Z,15Z)); PC(22:1(13Z)/18:4(6Z,9Z,12Z,15Z)); PC(22:1(13Z)/20:0); PC(22:1(13Z)/20:1(11Z)); PC(22:1(13Z)/20:2(11Z,14Z)); PC(22:1(13Z)/20:3(5Z,8Z,11Z)); PC(22:1(13Z)/20:3(8Z,11Z,14Z)); PC(22:1(13Z)/20:4(5Z,8Z,11Z,14Z)); PC(22:1(13Z)/20:4(8Z,11Z,14Z,17Z)); PC(22:1(13Z)/20:5(5Z,8Z,11Z,14Z,17Z)); PC(22:1(13Z)/22:0); PC(22:1(13Z)/22:1(13Z)); PC(22:1(13Z)/22:2(13Z,16Z)); PC(22:1(13Z)/22:4(7Z,10Z,13Z,16Z)); PC(22:1(13Z)/22:5(4Z,7Z,10Z,13Z,16Z)); PC(22:1(13Z)/22:5(7Z,10Z,13Z,16Z,19Z)); PC(22:1(13Z)/22:6(4Z,7Z,10Z,13Z,16Z,19Z)); PC(22:1(13Z)/24:0); PC(22:1(13Z)/24:1(15Z))